ATP-driven transport in Hungatella hathewayi WAL 18680
Subsystem of EMBL GEMs Hungatella hathewayi WAL 18680, a genome-scale metabolic model of Hungatella hathewayi WAL 18680. It holds 3 reactions and 11 genes.
The model file names no subsystems; reactions are grouped by the subsystem or pathway that their identifiers have in BiGG, VMH, KEGG or MetaCyc, so a group may be only a fragment of its pathway.

1. L-arginine transport via ABC system (ARGabc), EC 3.6.3.21
   ATP [cytosol] + H2O [cytosol] + L-Arginine [extracellular space] → ADP [cytosol] + L-Arginine [cytosol] + H+ [cytosol] + Phosphate [cytosol]
   Genes: WP_006780089.1 and WP_006781744.1 and WP_034859803.1

2. Raffinose transport via ABC system (import) (RAFFabc)
   ATP [cytosol] + H2O [cytosol] + Raffinose [extracellular space] → ADP [cytosol] + H+ [cytosol] + Phosphate [cytosol] + Raffinose [cytosol]
   Genes: WP_006778334.1 and WP_006779294.1 and WP_006782796.1

3. L-threonine transport via ABC system (THRabc)
   ATP [cytosol] + H2O [cytosol] + L-Threonine [extracellular space] → ADP [cytosol] + H+ [cytosol] + Phosphate [cytosol] + L-Threonine [cytosol]
   Genes: WP_006779563.1 and WP_006779566.1 and WP_006780623.1 and WP_006780625.1 and WP_006780626.1

Genes: WP_006780089.1, WP_006781744.1, WP_034859803.1, WP_006778334.1, WP_006779294.1, WP_006782796.1, WP_006779563.1, WP_006779566.1, WP_006780623.1, WP_006780625.1, WP_006780626.1